Glutathione metabolism in Staphylococcus epidermidis NIHLM087
Subsystem of AGORA2 Staphylococcus epidermidis NIHLM087, a genome-scale metabolic model of Staphylococcus epidermidis NIHLM087, version 2.01. It holds 10 reactions and 11 genes.

1. (5-Glutamyl)-peptide:amino-acid 5-glutamyltransferase, EC 2.3.2.2
   L-3-Cyanoalanine + L-glutamate + H+ <-> gamma-Glutamyl-beta-cyanoalanine + H2O  (cytosol)
   Genes: WP_002493283.1

2. (5-Glutamyl)-peptide:amino-acid 5-glutamyltransferase, EC 2.3.2.2
   L-3-Cyanoalanine + L-glutamate + 2 H+ -> gamma-Glutamyl-3-aminopropiononitrile + CO2 + H2O  (cytosol)
   Genes: WP_002493283.1

3. Alanyl Aminopeptidase (Cys-Gly), EC 3.4.11.1, 3.4.11.2, 3.4.11.23, 3.4.13.-, 3.4.13.18
   L-cysteinylglycine + H2O -> L-cysteine + Glycine  (cytosol)
   Genes: HMPREF9993_RS09975 or HMPREF9993_RS00955 or HMPREF9993_RS04375

4. Gamma-Glutamylcysteine Synthetase, EC 6.3.2.2
   ATP + L-cysteine + L-glutamate -> ADP + gamma-L-Glutamyl-L-cysteine + H+ + phosphate  (cytosol)

5. Glutathione Synthetase, EC 6.3.2.3
   ATP + gamma-L-Glutamyl-L-cysteine + Glycine -> ADP + Reduced glutathione + H+ + phosphate  (cytosol)

6. glutathione:NADP+ oxidoreductase (CoA-acylating)
   CoA + Reduced glutathione + NADP+ <-> CoA-glutathione + NADPH  (cytosol)
   Genes: WP_002493817.1 or WP_001829263.1 or HMPREF9993_RS00800

7. Glutathione: 15-HPETE oxidoreductase
   15(S)-HPETE(1-) + 2 Reduced glutathione <-> Oxidized glutathione + H2O + (15S)-15-Hydroxy-5,8,11-cis-13-trans-eicosatetraenoate  (cytosol)
   Genes: WP_002493726.1 or WP_002438004.1

8. Glutathione Peroxidase, EC 1.11.1.9
   2 Reduced glutathione + Hydrogen peroxide -> Oxidized glutathione + 2 H2O  (cytosol)
   Genes: (WP_002493726.1 or WP_002438004.1) or (WP_002493726.1 or WP_002438004.1)

9. Gamma-glutamyltransferase, EC 2.3.2.2
   L-cysteinylglycine + L-glutamate -> Reduced glutathione + H2O  (cytosol)
   Genes: WP_002493283.1

10. trypanothione:hydroperoxide oxidoreductase
   N1,N8-Bis(glutathionyl)spermidine + Hydroperoxide <-> H2O + ROH + Trypanothione disulfide  (cytosol)
   Genes: WP_002447697.1 or bcp [WP_001830449.1]